SRR9206099.asm1 (Gibbons-Lab/2021_microbiome_course_data): Nucleotide Salvage Pathway
Organism: an organism or community that the file does not name
102 reactions and 47 genes.
The model file names no subsystems; reactions are grouped by the subsystem or pathway that their identifiers have in BiGG, VMH, KEGG or MetaCyc, so a group may be only a fragment of its pathway.

1. 3'-nucleotidase (UMP) (periplasm) (3NTD2pp), EC 3.1.3.6
   3 UMP + H2O → Phosphate + Uridine  (periplasm)
   Genes: k141_129_5

2. 3'-nucleotidase (CMP) (periplasm) (3NTD4pp), EC 3.1.3.6
   3 CMP + H2O → Cytidine + Phosphate  (periplasm)
   Genes: k141_129_5 or k141_70_14

3. 3'-nucleotidase (AMP) (periplasm) (3NTD7pp), EC 3.1.3.6
   3 AMP + H2O → Adenosine + Phosphate  (periplasm)
   Genes: k141_129_5 or k141_70_14

4. 3'-nucleotidase (GMP) (periplasm) (3NTD9pp), EC 3.1.3.6
   Guanosine 3 phosphate + H2O → Guanosine + Phosphate  (periplasm)
   Genes: k141_129_5

5. Adenylate kinase (ADK1), EC 2.7.4.3
   AMP + ATP ⇌ 2 ADP  (cytosol)
   Genes: k141_85_8

6. Adentylate kinase (GTP) (ADK3), EC 2.7.4.10, 2.7.4.4
   AMP + GTP ⇌ ADP + GDP  (cytosol)
   Genes: k141_58_15 or k141_85_8

7. ADPribose diphosphatase (ADPRDP), EC 3.6.1.13
   ADPribose + H2O → AMP + 2 H+ + Alpha-D-Ribose 5-phosphate  (cytosol)
   Genes: k141_150_24 or k141_33_148

8. Ap4A synthetase (AP4AS), EC 2.7.7
   2 ATP + H+ → P1,P4-Bis(5'-adenosyl) tetraphosphate + Diphosphate  (cytosol)
   Genes: k141_70_89

9. Ap4A hydrolase (AP4AH), EC 3.6.1.41
   P1,P4-Bis(5'-adenosyl) tetraphosphate + H2O → 2 ADP + 2 H+  (cytosol)

10. ATP amine hydrolysis (spontaneous) (ATPHs), EC 3.5.4.17, 3.5.4.18
   ATP + H2O + H+ → ITP + Ammonium  (cytosol)
   Genes: none (spontaneous)

11. Adentylate kinase (ITP) (ADK4)
   AMP + ITP ⇌ ADP + IDP  (cytosol)
   Genes: k141_85_8

12. Nucleoside-triphosphatase (ITP) (NTP10), EC 3.6.1.5
   H2O + ITP → H+ + IDP + Phosphate  (cytosol)
   Genes: k141_79_72

13. Nucleoside triphosphate pyrophosphorylase (itp) (NTPP9), EC 3.6.1.-, 3.6.1.8, 3.6.1.9
   H2O + ITP → H+ + IMP + Diphosphate  (cytosol)
   Genes: k141_137_7 or k141_27_24

14. 5'-nucleotidase (IMP) (NTD11), EC 3.1.3.5, 3.1.3.99
   H2O + IMP → Inosine + Phosphate  (cytosol)
   Genes: k141_70_14

15. Purine-nucleoside phosphorylase (Inosine) (PUNP5), EC 2.4.2.1, 2.4.2.15
   Inosine + Phosphate ⇌ Hypoxanthine + Alpha-D-Ribose 1-phosphate  (cytosol)
   Genes: k141_27_65 or k141_33_74

16. Hypoxanthine phosphoribosyltransferase (Hypoxanthine) (HXPRT), EC 2.4.2.8
   Hypoxanthine + 5-Phospho-alpha-D-ribose 1-diphosphate → IMP + Diphosphate  (cytosol)
   Genes: k141_25_37

17. Purine-nucleoside phosphorylase (Deoxyinosine) (PUNP6), EC 2.4.2.1, 2.4.2.4
   Deoxyinosine + Phosphate ⇌ 2-Deoxy-D-ribose 1-phosphate + Hypoxanthine  (cytosol)
   Genes: k141_27_65 or k141_33_74

18. Deoxyuridine phosphorylase (DURIPP), EC 2.4.2.1, 2.4.2.2, 2.4.2.3, 2.4.2.4
   Deoxyuridine + Phosphate ⇌ 2-Deoxy-D-ribose 1-phosphate + Uracil  (cytosol)
   Genes: k141_27_65 or k141_33_74

19. Purine-nucleoside phosphorylase (Deoxyadenosine) (PUNP2), EC 2.4.2.1
   Deoxyadenosine + Phosphate ⇌ 2-Deoxy-D-ribose 1-phosphate + Adenine  (cytosol)
   Genes: k141_27_65 or k141_33_74

20. Purine-nucleoside phosphorylase (Deoxyguanosine) (PUNP4), EC 2.4.2.1, 2.4.2.4
   Deoxyguanosine + Phosphate ⇌ 2-Deoxy-D-ribose 1-phosphate + Guanine  (cytosol)
   Genes: k141_27_65 or k141_33_74

21. Thymidine phosphorylase (TMDPP), EC 2.4.2.2, 2.4.2.4
   Phosphate + Thymidine ⇌ 2-Deoxy-D-ribose 1-phosphate + Thymine  (cytosol)
   Genes: k141_33_74

22. Guanine deaminase (GUAD), EC 3.5.4.3
   Guanine + H2O + H+ → Ammonium + Xanthine  (cytosol)
   Genes: k141_103_79 or k141_137_142

23. Purine-nucleoside phosphorylase (Xanthosine) (PUNP7), EC 2.4.2.-, 2.4.2.1
   Phosphate + Xanthosine ⇌ Alpha-D-Ribose 1-phosphate + Xanthine  (cytosol)
   Genes: k141_27_65 or k141_33_74

24. Purine-nucleoside phosphorylase (Adenosine) (PUNP1), EC 2.4.2.1
   Adenosine + Phosphate ⇌ Adenine + Alpha-D-Ribose 1-phosphate  (cytosol)
   Genes: k141_27_65 or k141_33_74

25. Adenine phosphoribosyltransferase (ADPT), EC 2.4.2.7, 2.4.2.8
   Adenine + 5-Phospho-alpha-D-ribose 1-diphosphate → AMP + Diphosphate  (cytosol)
   Genes: k141_124_94 or k141_25_37

26. Purine-nucleoside phosphorylase (Guanosine) (PUNP3), EC 2.4.2.1, 2.4.2.15
   Guanosine + Phosphate ⇌ Guanine + Alpha-D-Ribose 1-phosphate  (cytosol)
   Genes: k141_27_65 or k141_33_74

27. Guanine phosphoribosyltransferase (GUAPRT), EC 2.4.2.22, 2.4.2.7, 2.4.2.8
   Guanine + 5-Phospho-alpha-D-ribose 1-diphosphate → GMP + Diphosphate  (cytosol)
   Genes: k141_124_94 or k141_25_37

28. Guanylate kinase (GMP:ATP) (GK1), EC 2.7.4.8
   ATP + GMP ⇌ ADP + GDP  (cytosol)
   Genes: k141_138_18 or k141_58_15

29. 5'-nucleotidase (GMP) (NTD9), EC 3.1.3.5
   GMP + H2O → Guanosine + Phosphate  (cytosol)
   Genes: k141_70_14 or k141_85_16

30. Pyrimidine-nucleoside phosphorylase (uracil) (PYNP2r), EC 2.4.2.2, 2.4.2.3
   Phosphate + Uridine ⇌ Alpha-D-Ribose 1-phosphate + Uracil  (cytosol)
   Genes: k141_27_65

31. Uracil phosphoribosyltransferase (UPPRT), EC 2.4.2.9
   5-Phospho-alpha-D-ribose 1-diphosphate + Uracil → Diphosphate + UMP  (cytosol)
   Genes: k141_149_55

32. 5'-nucleotidase (UMP) (NTD2), EC 3.1.3.5
   H2O + UMP → Phosphate + Uridine  (cytosol)
   Genes: k141_70_14 or k141_85_16

33. Uridine kinase  ATPUridine (URIK1), EC 2.7.1.213, 2.7.1.48
   ATP + Uridine → ADP + H+ + UMP  (cytosol)
   Genes: k141_27_123 or k141_85_17

34. UMP kinase (UMPK), EC 2.7.4.14, 2.7.4.22, 2.7.4.4
   ATP + UMP ⇌ ADP + UDP  (cytosol)
   Genes: k141_149_42 or k141_33_85 or k141_79_46 or k141_85_8 or (k141_149_42 and k141_79_46)

35. Uridine kinase (GTP:Uridine) (URIK2), EC 2.7.1.48
   GTP + Uridine → GDP + H+ + UMP  (cytosol)
   Genes: k141_27_123 or k141_85_17

36. Xanthine phosphoribosyltransferase (XPPT), EC 2.4.2.22, 2.4.2.8
   5-Phospho-alpha-D-ribose 1-diphosphate + Xanthine → Diphosphate + Xanthosine 5'-phosphate  (cytosol)
   Genes: k141_25_37

37. 5'-nucleotidase (XMP) (NTD10), EC 3.1.3.5
   H2O + Xanthosine 5'-phosphate → Phosphate + Xanthosine  (cytosol)
   Genes: k141_70_14 or k141_85_16

38. Cytosine deaminase (CSND), EC 3.5.4.1
   Cytosine + H2O + H+ → Ammonium + Uracil  (cytosol)
   Genes: k141_14_20

39. Cytidylate kinase (CMP) (CYTK1), EC 2.7.4.14, 2.7.4.25
   ATP + CMP ⇌ ADP + CDP  (cytosol)
   Genes: k141_149_42 or k141_33_85

40. Nucleoside-diphosphate kinase (ATP:CDP) (NDPK3), EC 2.7.4.6
   ATP + CDP ⇌ ADP + CTP  (cytosol)
   Genes: k141_85_8

41. Nucleoside-triphosphatase (CTP) (NTP5), EC 3.6.1.15, 3.6.1.5
   CTP + H2O → CDP + H+ + Phosphate  (cytosol)
   Genes: k141_79_72

42. Pyruvate kinase(4) (PYK4), EC 2.7.1.40
   CDP + H+ + Phosphoenolpyruvate → CTP + Pyruvate  (cytosol)
   Genes: k141_25_32

43. Nucleoside triphosphate pyrophosphorylase (ctp) (NTPP4), EC 3.6.1.65, 3.6.1.8, 3.6.1.9
   CTP + H2O → CMP + H+ + Diphosphate  (cytosol)
   Genes: k141_19_67 or k141_27_24

44. Ribonucleoside triphosphate reductase  CTP (RNTR3), EC 1.17.4.2
   CTP + Reduced thioredoxin → DCTP + H2O + Oxidized thioredoxin  (cytosol)
   Genes: k141_103_21 or k141_27_52

45. DCTP deaminase (DCTPD), EC 3.5.4.13
   DCTP + H2O + H+ → DUTP + Ammonium  (cytosol)
   Genes: k141_33_69

46. DUTP diphosphatase (DUTPDP), EC 3.6.1.-, 3.6.1.23, 3.6.1.9
   DUTP + H2O → DUMP + H+ + Diphosphate  (cytosol)
   Genes: k141_137_7 or k141_19_67 or k141_27_24

47. 5'-nucleotidase (dUMP) (NTD1), EC 3.1.3.5, 3.1.3.89
   DUMP + H2O → Deoxyuridine + Phosphate  (cytosol)
   Genes: k141_70_14 or k141_85_16

48. Deoxyuridine kinase (ATP:Deoxyuridine) (DURIK1), EC 2.7.1.145, 2.7.1.21
   ATP + Deoxyuridine → ADP + DUMP + H+  (cytosol)
   Genes: k141_36_2

49. Thymidylate synthase (TMDS), EC 2.1.1.45
   DUMP + 5,10-Methylenetetrahydrofolate → 7,8-Dihydrofolate + DTMP  (cytosol)
   Genes: k141_24_159

50. DTMP kinase (DTMPK), EC 2.7.4.12, 2.7.4.13, 2.7.4.9
   ATP + DTMP ⇌ ADP + DTDP  (cytosol)
   Genes: k141_138_18

51. Nucleoside-diphosphate kinase (ATP:dTDP) (NDPK4), EC 2.7.4.6
   ATP + DTDP ⇌ ADP + DTTP  (cytosol)
   Genes: k141_85_8

52. Nucleoside triphosphate pyrophosphorylase (dttp) (NTPP7), EC 3.6.1.19, 3.6.1.9
   DTTP + H2O → DTMP + H+ + Diphosphate  (cytosol)
   Genes: k141_19_67 or k141_27_24 or k141_84_15

53. 5'-nucleotidase (dTMP) (NTD5), EC 3.1.3.35, 3.1.3.5, 3.1.3.89
   DTMP + H2O → Phosphate + Thymidine  (cytosol)
   Genes: k141_70_14 or k141_85_16

54. Thymidine kinase (ATP:thymidine) (TMDK1), EC 2.7.1.145, 2.7.1.21
   ATP + Thymidine → ADP + DTMP + H+  (cytosol)
   Genes: k141_138_18 or k141_36_2

55. Uridylate kinase (dUMP) (URIDK2r), EC 2.7.4.13, 2.7.4.4, 2.7.4.9
   ATP + DUMP ⇌ ADP + DUDP  (cytosol)
   Genes: k141_138_18 or k141_149_42 or k141_79_46 or k141_85_8

56. Nucleoside-diphosphate kinase (ATP:dUDP) (NDPK6), EC 2.7.4.6
   ATP + DUDP ⇌ ADP + DUTP  (cytosol)
   Genes: k141_85_8

57. Nucleoside-diphosphate kinase (ATP:dCDP) (NDPK7), EC 2.7.4.6
   ATP + DCDP ⇌ ADP + DCTP  (cytosol)
   Genes: k141_85_8

58. Nucleoside triphosphate pyrophosphorylase (dctp) (NTPP3), EC 3.6.1.12, 3.6.1.65, 3.6.1.9
   DCTP + H2O → DCMP + H+ + Diphosphate  (cytosol)
   Genes: k141_19_67 or k141_27_24

59. Cytidylate kinase (dCMP) (CYTK2), EC 2.7.4.13, 2.7.4.14, 2.7.4.25
   ATP + DCMP ⇌ ADP + DCDP  (cytosol)
   Genes: k141_149_42

60. 5'-nucleotidase (dCMP) (NTD3), EC 3.1.3.5, 3.1.3.89
   DCMP + H2O → Deoxycytidine + Phosphate  (cytosol)
   Genes: k141_70_14 or k141_85_16

61. Deoxycytidine deaminase (DCYTD), EC 3.5.4.5
   Deoxycytidine + H2O + H+ → Deoxyuridine + Ammonium  (cytosol)
   Genes: k141_33_69

62. Ribonucleoside-diphosphate reductase (CDP) (RNDR3), EC 1.17.4.1
   CDP + Reduced thioredoxin → DCDP + H2O + Oxidized thioredoxin  (cytosol)
   Genes: k141_103_21 or k141_137_39 or k141_27_52 or k141_85_68 or (k141_27_52 and k141_85_68)

63. Diguanylate cyclase (DGUNC)
   2 GTP → Cyclic diguanosine monophosphate + 2 Diphosphate  (cytosol)
   Genes: k141_137_58 or k141_146_9 or k141_149_10 or k141_33_138

64. GTP diphosphohydrolase (GTPH1), EC 3.6.1.5
   GTP + 2 H2O → GMP + 2 H+ + 2 Phosphate  (cytosol)
   Genes: k141_45_14

65. GTP amine hydrolysis (spontaneous) (GTPHs)
   GTP + H2O + H+ → Ammonium + XTP  (cytosol)
   Genes: none (spontaneous)

66. Nucleoside triphosphate pyrophosphorylase (xtp) (NTPP11), EC 3.6.1.-, 3.6.1.66
   H2O + XTP → H+ + Diphosphate + Xanthosine 5'-phosphate  (cytosol)
   Genes: k141_137_7 or k141_27_24

67. Linear diguanylate phosphodiesterase (LDGUNPD)
   5-Phosphoguanylyl(3->5)guanosine + H2O → 2 GMP + H+  (cytosol)

68. Nucleoside-diphosphate kinase (ATP:GDP) (NDPK1), EC 2.7.4.6
   ATP + GDP ⇌ ADP + GTP  (cytosol)
   Genes: k141_85_8

69. Nucleoside-diphosphate kinase (ATP:UDP) (NDPK2), EC 2.7.4.6
   ATP + UDP ⇌ ADP + UTP  (cytosol)
   Genes: k141_85_8

70. Nucleoside triphosphate pyrophosphorylase (utp) (NTPP8), EC 3.6.1.8, 3.6.1.9
   H2O + UTP → H+ + Diphosphate + UMP  (cytosol)
   Genes: k141_137_7 or k141_27_24 or k141_84_15

71. Ribonucleoside triphosphate reductase  UTP (RNTR4), EC 1.17.4.2
   Reduced thioredoxin + UTP → DUTP + H2O + Oxidized thioredoxin  (cytosol)
   Genes: k141_103_21 or k141_27_52

72. Nicotinate-nucleotide adenylyltransferase (NNATr), EC 2.7.7.1, 2.7.7.18
   ATP + H+ + Nicotinate D-ribonucleotide ⇌ Deamino-NAD+ + Diphosphate  (cytosol)
   Genes: k141_58_14

73. 5'-nucleotidase (UMP) (NTD2pp), EC 3.1.3.5
   H2O + UMP → Phosphate + Uridine  (periplasm)
   Genes: k141_129_5

74. 5'-nucleotidase (CMP) (NTD4), EC 3.1.3.5, 3.1.3.91
   CMP + H2O → Cytidine + Phosphate  (cytosol)
   Genes: k141_70_14 or k141_85_16

75. ATP:cytidine 5'-phosphotransferase (CYTDK1), EC 2.7.1.213, 2.7.1.48
   ATP + Cytidine → ADP + CMP + H+  (cytosol)
   Genes: k141_27_123 or k141_85_17

76. Cytidine kinase (GTP) (CYTDK2), EC 2.7.1.213, 2.7.1.48
   Cytidine + GTP → CMP + GDP + H+  (cytosol)
   Genes: k141_27_123 or k141_85_17

77. 5'-nucleotidase (AMP) (NTD7), EC 3.1.3.5
   AMP + H2O → Adenosine + Phosphate  (cytosol)
   Genes: k141_70_14 or k141_85_16

78. Adenosine deaminase (ADA), EC 3.5.4.4
   Adenosine + H2O + H+ → Inosine + Ammonium  (cytosol)
   Genes: k141_14_20

79. Adenosine kinase (ADNK1), EC 2.7.1.20, 2.7.1.74
   Adenosine + ATP → ADP + AMP + H+  (cytosol)
   Genes: k141_24_185 or k141_85_8

80. Nucleoside-triphosphatase (GTP) (NTP3), EC 3.6.1.15, 3.6.1.5, 3.6.5.1, 3.6.5.2, 3.6.5.3, 3.6.5.4, 3.6.5.5, 3.6.5.6
   GTP + H2O → GDP + H+ + Phosphate  (cytosol)
   Genes: k141_145_6 or k141_149_56 or k141_47_13 or k141_70_55 or k141_79_72 or (k141_137_7 and k141_24_79 and k141_70_55)

81. Nucleoside triphosphate pyrophosphorylase (gtp) (NTPP2), EC 3.6.1.-, 3.6.1.8, 3.6.1.9
   GTP + H2O → GMP + H+ + Diphosphate  (cytosol)
   Genes: k141_137_7 or k141_27_24

82. Nucleoside triphosphate pyrophosphorylase (atp) (NTPP6), EC 3.6.1.8, 3.6.1.9
   ATP + H2O → AMP + H+ + Diphosphate  (cytosol)
   Genes: k141_27_24

83. Pyruvate kinase(2) (PYK2), EC 2.7.1.40
   H+ + Phosphoenolpyruvate + UDP → Pyruvate + UTP  (cytosol)
   Genes: k141_25_32

84. Pyruvate kinase(3) (PYK3), EC 2.7.1.40
   GDP + H+ + Phosphoenolpyruvate → GTP + Pyruvate  (cytosol)
   Genes: k141_25_32

85. Ribonucleoside-diphosphate reductase (ADP) (RNDR1), EC 1.17.4.1
   ADP + Reduced thioredoxin → DADP + H2O + Oxidized thioredoxin  (cytosol)
   Genes: k141_103_21 or k141_137_39 or k141_27_52 or k141_85_68 or (k141_27_52 and k141_85_68)

86. Deoxyadenylate kinase (DADK), EC 2.7.4.11, 2.7.4.13, 2.7.4.3
   ATP + DAMP ⇌ ADP + DADP  (cytosol)
   Genes: k141_85_8

87. Nucleoside-diphosphate kinase (ATP:dADP) (NDPK8), EC 2.7.4.6
   ATP + DADP ⇌ ADP + DATP  (cytosol)
   Genes: k141_85_8

88. DATP amine hydrolysis (spontaneous) (DATPHs)
   DATP + H2O + H+ → DITP(4-) + Ammonium  (cytosol)
   Genes: none (spontaneous)

89. Nucleoside triphosphate pyrophosphorylase (ditp) (NTPP10), EC 3.6.1.-, 3.6.1.66
   DITP(4-) + H2O → DIMP C10H12N4O7P + H+ + Diphosphate  (cytosol)
   Genes: k141_137_7 or k141_27_24

90. 5'-nucleotidase (dIMP) (NTD12)
   DIMP C10H12N4O7P + H2O → Deoxyinosine + Phosphate  (cytosol)
   Genes: k141_70_14

91. Nucleoside triphosphate pyrophosphorylase (datp) (NTPP5), EC 3.6.1.19, 3.6.1.9
   DATP + H2O → DAMP + H+ + Diphosphate  (cytosol)
   Genes: k141_27_24

92. 5'-nucleotidase (dAMP) (NTD6), EC 3.1.3.5, 3.1.3.89
   DAMP + H2O → Deoxyadenosine + Phosphate  (cytosol)
   Genes: k141_70_14 or k141_85_16

93. Deoxyadenosine deaminase (DADA), EC 3.5.4.4
   Deoxyadenosine + H2O + H+ → Deoxyinosine + Ammonium  (cytosol)
   Genes: k141_14_20

94. Ribonucleoside-diphosphate reductase (GDP) (RNDR2), EC 1.17.4.1
   GDP + Reduced thioredoxin → DGDP + H2O + Oxidized thioredoxin  (cytosol)
   Genes: k141_103_21 or k141_137_39 or k141_27_52 or k141_85_68 or (k141_27_52 and k141_85_68)

95. Deoxyguanylate kinase (dGMP:ATP) (DGK1), EC 2.7.4.12, 2.7.4.13, 2.7.4.8
   ATP + DGMP ⇌ ADP + DGDP  (cytosol)
   Genes: k141_138_18 or k141_58_15

96. Nucleoside-diphosphate kinase (ATP:dGDP) (NDPK5), EC 2.7.4.6
   ATP + DGDP ⇌ ADP + DGTP  (cytosol)
   Genes: k141_85_8

97. Nucleoside triphosphate pyrophosphorylase (dgtp) (NTPP1), EC 3.6.1.-, 3.6.1.19, 3.6.1.9
   DGTP + H2O → DGMP + H+ + Diphosphate  (cytosol)
   Genes: k141_137_7 or k141_27_24

98. 5'-nucleotidase (dGMP) (NTD8), EC 3.1.3.5, 3.1.3.89
   DGMP + H2O → Deoxyguanosine + Phosphate  (cytosol)
   Genes: k141_70_14 or k141_85_16

99. Ribonucleoside-diphosphate reductase (UDP) (RNDR4), EC 1.17.4.1
   Reduced thioredoxin + UDP → DUDP + H2O + Oxidized thioredoxin  (cytosol)
   Genes: k141_103_21 or k141_137_39 or k141_27_52 or k141_85_68 or (k141_27_52 and k141_85_68)

100. Ribonucleoside triphosphate reductase  ATP (RNTR1), EC 1.17.4.2
   ATP + Reduced thioredoxin → DATP + H2O + Oxidized thioredoxin  (cytosol)
   Genes: k141_103_21 or k141_27_52

101. Ribonucleoside-triphosphate reductase (ATP) (flavodoxin) (RNTR1c)
   ATP + Flavodoxin (reduced) - obsolete → DATP + Flavodoxin (oxidized) - obsolete + H2O  (cytosol)

102. Ribonucleoside triphosphate reductase  GTP (RNTR2), EC 1.17.4.2
   GTP + Reduced thioredoxin → DGTP + H2O + Oxidized thioredoxin  (cytosol)
   Genes: k141_103_21 or k141_27_52

Genes: k141_129_5, k141_70_14, k141_14_20, k141_85_8, k141_58_15, k141_24_185, k141_150_24, k141_33_148, k141_124_94, k141_25_37, k141_70_89, k141_27_123, k141_85_17, k141_149_42, k141_33_85, k141_33_69, k141_138_18, k141_137_58, k141_146_9, k141_149_10, k141_33_138, k141_36_2, k141_27_65, k141_33_74, k141_137_7, k141_19_67, k141_27_24, k141_45_14, k141_103_79, k141_137_142, k141_58_14, k141_85_16, k141_79_72, k141_145_6, k141_149_56, k141_47_13, k141_70_55, k141_24_79, k141_84_15, k141_25_32, k141_103_21, k141_137_39, k141_27_52, k141_85_68, k141_24_159, k141_79_46, k141_149_55